# 2-Oxocarboxylic acid metabolism - Mycoplasmoides gallisepticum R(high)
KEGG pathway mgh01210
Organism: Mycoplasmoides gallisepticum R(high) (Prokaryotes > Bacteria > Mycoplasmatota > Mycoplasmoides)
Derived from the reference map by orthology, which does not show that the pathway is active here.
Class: Pathway map

[Reactions]
2-Oxoglutarate => Succinyl-CoA. 2-Oxoglutarate + CoA + NAD+ <=> Succinyl-CoA + CO2 + NADH + H+ (R08549, EC 1.2.1.105). Catalysed by dihydrolipoyl dehydrogenase: lpd (MGAH_0161).
2-Oxoadipate => Glutaryl-CoA. 2-Oxoadipate + CoA + NAD+ <=> Glutaryl-CoA + CO2 + NADH + H+ (R01933, EC 1.2.1.-). Catalysed by dihydrolipoyl dehydrogenase: lpd.
Pyruvate => Acetyl-CoA. Pyruvate + CoA + NAD+ <=> Acetyl-CoA + CO2 + NADH + H+ (R00209, EC 1.2.1.104). Catalysed by pyruvate dehydrogenase E1 component subunit alpha: acoA (MGAH_0165); pyruvate dehydrogenase E1 component subunit beta: acoB (MGAH_0164); dihydrolipoyl dehydrogenase: lpd; pyruvate dehydrogenase E2 component (dihydrolipoyllysine-residue acetyltransferase): aceF (MGAH_0162).
3-Methyl-2-oxobutanoic acid => 2-Methylpropanoyl-CoA. 3-Methyl-2-oxobutanoic acid + CoA + NAD+ <=> 2-Methylpropanoyl-CoA + CO2 + NADH + H+ (R01210, EC 1.2.1.25). Catalysed by dihydrolipoyl dehydrogenase: lpd.
(S)-3-Methyl-2-oxopentanoic acid => (S)-2-Methylbutanoyl-CoA. (S)-3-Methyl-2-oxopentanoic acid + CoA + NAD+ <=> (S)-2-Methylbutanoyl-CoA + CO2 + NADH + H+ (R03171, EC 1.2.1.25). Catalysed by dihydrolipoyl dehydrogenase: lpd.
4-Methyl-2-oxopentanoate => 3-Methylbutanoyl-CoA. 4-Methyl-2-oxopentanoate + CoA + NAD+ <=> 3-Methylbutanoyl-CoA + CO2 + NADH + H+ (R01651, EC 1.2.1.25). Catalysed by dihydrolipoyl dehydrogenase: lpd.

[Modules complete in this genome]
Pyruvate oxidation, pyruvate => acetyl-CoA (M00307)
